One subsystem of Tissue (WalhoutLab/eFPA), a genome-scale metabolic model of an organism or community that the file does not name: 68 reactions and 115 genes.

reaction | equation | compartment | EC | gene rule | PMID
RC09035_I | R total 2 coenzyme A + 1-Acyl-sn-glycero-3-phosphoserine ⇌ Phosphatidylserine + CoA | cytosol | 2.3.1.- | mboa-6_I or mboa-3_I or mboa-4_I | -
RC02055_I | H+ + Phosphatidylserine → Phosphatidylethanolamine + CO2 | cytosol | 4.1.1.65 | psd-1_I | -
RC02051_I | H2O + Phosphatidylethanolamine ⇌ H+ + Ethanolamine + Phosphatidic acid (phospholipids) | cytosol | 3.1.4.4 | pld-1_I or (F09G2.8_I or T05C3.6_I or Y51A2D.13_I) | -
RC01468_I | ATP + Ethanolamine → ADP + H+ + Ethanolamine phosphate | cytosol | 2.7.1.82 | ckc-1_I or (cka-1_I or cka-2_I or ckb-1_I or ckb-2_I or ckb-3_I) | -
RC00748_I | H2O + Ethanolamine phosphate → Phosphate + Ammonium + Acetaldehyde | cytosol | 4.2.3.2 | T01B11.2_I | -
RC02037_I | S-Adenosyl-L-methionine + Ethanolamine phosphate → H+ + S-Adenosyl-L-homocysteine + N-Methylethanolamine phosphate | cytosol | 2.1.1.103 | pmt-1_I | -
RCC0021_I | 2 S-Adenosyl-L-methionine + N-Methylethanolamine phosphate → 2 H+ + 2 S-Adenosyl-L-homocysteine + Choline phosphate | cytosol | 2.1.1.103 | pmt-2_I | -
RC01890_I | H+ + CTP + Choline phosphate ⇌ Diphosphate + CDPcholine | cytosol | 2.7.7.15 | pcyt-1_I | -
RC01321_I | CDPcholine + diacylglycerol (phospholipids) ⇌ H+ + Phosphatidylcholine + CMP | cytosol | 2.7.8.2 | cept-2_I | -
RC01310_I | H2O + Phosphatidylcholine → H+ + Choline + Phosphatidic acid (phospholipids) | cytosol | 3.1.4.4 | pld-1_I or (F09G2.8_I or T05C3.6_I or Y51A2D.13_I) | -
RC01021_I | ATP + Choline → ADP + H+ + Choline phosphate | cytosol | 2.7.1.32 | (cka-1_I or cka-2_I or ckb-1_I or ckb-2_I or ckb-3_I) or ckb-4_I | -
RC01023_I | Acetyl-CoA + Choline ⇌ CoA + Acetylcholine | cytosol | 2.3.1.6 | cha-1_I | -
RC01026_I | H2O + Acetylcholine → H+ + Acetate + Choline | cytosol | 3.1.1.7 | ace-1_I or ace-2_I or ace-4_I | -
RC07377_I | Phosphatidylcholine + L-Serine ⇌ Phosphatidylserine + Choline | cytosol | 2.7.8.- | pssy-1_I | -
RC01799_I | H+ + CTP + Phosphatidic acid (phospholipids) ⇌ Diphosphate + CDP diacylglycerol | cytosol | 2.7.7.41 | cdgs-1_I | -
RC01801_I | Glycerol 3-phosphate + CDP diacylglycerol ⇌ H+ + CMP + phosphatidyl glycerol phosphate | cytosol | 2.7.8.5 | pgs-1_I | -
RC02029_I | H2O + phosphatidyl glycerol phosphate → Phosphate + phosphatidylglycerol | cytosol | 3.1.3.27 | ND | -
RC02030_I | CDP diacylglycerol + phosphatidylglycerol ⇌ H+ + Cardiolipin + CMP | cytosol | 2.7.8.- | crls-1_I | -
RC09036_I | R total 2 coenzyme A + 1-Acyl-sn-glycero-3-phosphoglycerol ⇌ CoA + phosphatidylglycerol | cytosol | 2.3.1.- | acl-8_I or acl-9_I or bus-18_I or acl-14_I or acl-13_I | -
RC01315_I | H2O + Phosphatidylcholine → H+ + Lysophosphatidylcholine + R total 2 position | cytosol | 3.1.1.4 | ipla-1_I or ipla-2_I or ipla-3_I or ipla-4_I or ipla-5_I or ipla-6_I or ipla-7_I or C07E3.9_I or Y69A2AL.2_I | -
RC01318_I | Lysophosphatidylcholine + R total 2 coenzyme A ⇌ Phosphatidylcholine + CoA | cytosol | 2.3.1.23 | mboa-6_I | -
RC02746_I | H2O + Lysophosphatidylcholine → H+ + sn-Glycero-3-phosphocholine + R total | cytosol | 3.1.1.5 | ZK370.4_I or C27A7.5_I or M05B5.4_I or ath-1_I | -
RC01030_I | H2O + sn-Glycero-3-phosphocholine → H+ + Glycerol 3-phosphate + Choline | cytosol | 3.1.4.46 | T12B3.3_I or T22G5.1_I or ZC155.4_I | -
RC00842_I | H+ + NADH + Dihydroxyacetone phosphate ⇌ NAD+ + Glycerol 3-phosphate | cytosol | 1.1.1.8 | gpdh-1_I | -
RM08657_I | Glycerol 3-phosphate [cytosol] + Ubiquinone [mitochondrion] → Dihydroxyacetone phosphate [cytosol] + Ubiquinol [mitochondrion] | several | 1.1.5.3 | T25G3.4_I or Y50E8A.6_I | -
RC01013_I | R total Coenzyme A + Dihydroxyacetone phosphate → CoA + 1-Acyl-glycerone 3-phosphate | cytosol | 2.3.1.42 | acl-7_I | -
RC02038_I | H+ + CTP + Ethanolamine phosphate ⇌ Diphosphate + CDPethanolamine | cytosol | 2.7.7.14 | C39D10.3_I or Y37E3.11_I | -
RC02057_I | diacylglycerol (phospholipids) + CDPethanolamine ⇌ H+ + Phosphatidylethanolamine + CMP | cytosol | 2.7.8.1 | F54D7.2_I or cept-2_I | -
RC02053_I | H2O + Phosphatidylethanolamine → H+ + R total 2 position + 1-Acyl-sn-glycero-3-phosphoethanolamine;2-Acyl-sn-glycero-3-phosphoethanolamine | cytosol | 3.1.1.4 | ipla-1_I or ipla-2_I or ipla-3_I or ipla-4_I or ipla-5_I or ipla-6_I or ipla-7_I or C07E3.9_I or Y69A2AL.2_I | -
RC03416_I | H2O + 1-Acyl-sn-glycero-3-phosphoethanolamine;2-Acyl-sn-glycero-3-phosphoethanolamine → H+ + sn-Glycero-3-phosphoethanolamine + R total | cytosol | 3.1.1.5 | ZK370.4_I or C27A7.5_I or ath-1_I | -
RC01470_I | H2O + sn-Glycero-3-phosphoethanolamine → H+ + Ethanolamine + Glycerol 3-phosphate | cytosol | 3.1.4.46 | T12B3.3_I or T22G5.1_I or ZC155.4_I | -
RC04480_I | R total 2 coenzyme A + 1-Acyl-sn-glycero-3-phosphoethanolamine;2-Acyl-sn-glycero-3-phosphoethanolamine ⇌ Phosphatidylethanolamine + CoA | cytosol | 2.3.1.23 | mboa-6_I or (mboa-3_I or mboa-4_I) | -
RC09035_X | R total 2 coenzyme A + 1-Acyl-sn-glycero-3-phosphoserine ⇌ Phosphatidylserine + CoA | cytosol | 2.3.1.- | mboa-6_X or mboa-3_X or mboa-4_X | -
RC02055_X | H+ + Phosphatidylserine → Phosphatidylethanolamine + CO2 | cytosol | 4.1.1.65 | psd-1_X | -
RC02051_X | H2O + Phosphatidylethanolamine ⇌ H+ + Phosphatidic acid (phospholipids) + Ethanolamine | cytosol | 3.1.4.4 | pld-1_X or (F09G2.8_X or T05C3.6_X or Y51A2D.13_X) | -
RC01468_X | ATP + Ethanolamine → ADP + H+ + Ethanolamine phosphate | cytosol | 2.7.1.82 | ckc-1_X or (cka-1_X or cka-2_X or ckb-1_X or ckb-2_X or ckb-3_X) | -
RC00748_X | H2O + Ethanolamine phosphate → Phosphate + Ammonium + Acetaldehyde | cytosol | 4.2.3.2 | T01B11.2_X | -
RC02037_X | S-Adenosyl-L-methionine + Ethanolamine phosphate → H+ + S-Adenosyl-L-homocysteine + N-Methylethanolamine phosphate | cytosol | 2.1.1.103 | pmt-1_X | -
RCC0021_X | 2 S-Adenosyl-L-methionine + N-Methylethanolamine phosphate → 2 H+ + 2 S-Adenosyl-L-homocysteine + Choline phosphate | cytosol | 2.1.1.103 | pmt-2_X | -
RC01890_X | H+ + CTP + Choline phosphate ⇌ Diphosphate + CDPcholine | cytosol | 2.7.7.15 | pcyt-1_X | -
RC01321_X | CDPcholine + diacylglycerol (phospholipids) ⇌ H+ + Phosphatidylcholine + CMP | cytosol | 2.7.8.2 | cept-2_X | -
RC01310_X | H2O + Phosphatidylcholine → H+ + Choline + Phosphatidic acid (phospholipids) | cytosol | 3.1.4.4 | pld-1_X or (F09G2.8_X or T05C3.6_X or Y51A2D.13_X) | -
RC01021_X | ATP + Choline → ADP + H+ + Choline phosphate | cytosol | 2.7.1.32 | (cka-1_X or cka-2_X or ckb-1_X or ckb-2_X or ckb-3_X) or ckb-4_X | -
RC01023_X | Acetyl-CoA + Choline ⇌ CoA + Acetylcholine | cytosol | 2.3.1.6 | cha-1_X | -
RC01026_X | H2O + Acetylcholine → H+ + Acetate + Choline | cytosol | 3.1.1.7 | ace-1_X or ace-2_X or ace-4_X | -
RC07377_X | Phosphatidylcholine + L-Serine ⇌ Phosphatidylserine + Choline | cytosol | 2.7.8.- | pssy-1_X | -
RC01799_X | H+ + CTP + Phosphatidic acid (phospholipids) ⇌ Diphosphate + CDP diacylglycerol | cytosol | 2.7.7.41 | cdgs-1_X | -
RC01801_X | Glycerol 3-phosphate + CDP diacylglycerol ⇌ H+ + CMP + phosphatidyl glycerol phosphate | cytosol | 2.7.8.5 | pgs-1_X | -
RC02029_X | H2O + phosphatidyl glycerol phosphate → Phosphate + phosphatidylglycerol | cytosol | 3.1.3.27 | ND | -
RC02030_X | CDP diacylglycerol + phosphatidylglycerol ⇌ H+ + Cardiolipin + CMP | cytosol | 2.7.8.- | crls-1_X | -
RC09036_X | R total 2 coenzyme A + 1-Acyl-sn-glycero-3-phosphoglycerol ⇌ CoA + phosphatidylglycerol | cytosol | 2.3.1.- | acl-8_X or acl-9_X or bus-18_X or acl-14_X or acl-13_X | -
RC01315_X | H2O + Phosphatidylcholine → H+ + Lysophosphatidylcholine + R total 2 position | cytosol | 3.1.1.4 | ipla-1_X or ipla-2_X or ipla-3_X or ipla-4_X or ipla-5_X or ipla-6_X or ipla-7_X or C07E3.9_X or Y69A2AL.2_X | -
RC01318_X | Lysophosphatidylcholine + R total 2 coenzyme A ⇌ Phosphatidylcholine + CoA | cytosol | 2.3.1.23 | mboa-6_X | -
RC02746_X | H2O + Lysophosphatidylcholine → H+ + sn-Glycero-3-phosphocholine + R total | cytosol | 3.1.1.5 | ZK370.4_X or C27A7.5_X or M05B5.4_X or ath-1_X | -
RC01030_X | H2O + sn-Glycero-3-phosphocholine → H+ + Glycerol 3-phosphate + Choline | cytosol | 3.1.4.46 | T12B3.3_X or T22G5.1_X or ZC155.4_X | -
RC00842_X | H+ + NADH + Dihydroxyacetone phosphate ⇌ NAD+ + Glycerol 3-phosphate | cytosol | 1.1.1.8 | gpdh-1_X | -
RM08657_X | Ubiquinone [mitochondrion] + Glycerol 3-phosphate [cytosol] → Dihydroxyacetone phosphate [cytosol] + Ubiquinol [mitochondrion] | several | 1.1.5.3 | T25G3.4_X or Y50E8A.6_X | -
RC01013_X | R total Coenzyme A + Dihydroxyacetone phosphate → CoA + 1-Acyl-glycerone 3-phosphate | cytosol | 2.3.1.42 | acl-7_X | -
RC02038_X | H+ + CTP + Ethanolamine phosphate ⇌ Diphosphate + CDPethanolamine | cytosol | 2.7.7.14 | C39D10.3_X or Y37E3.11_X | -
RC02057_X | diacylglycerol (phospholipids) + CDPethanolamine ⇌ H+ + Phosphatidylethanolamine + CMP | cytosol | 2.7.8.1 | F54D7.2_X or cept-2_X | -
RC02053_X | H2O + Phosphatidylethanolamine → H+ + R total 2 position + 1-Acyl-sn-glycero-3-phosphoethanolamine;2-Acyl-sn-glycero-3-phosphoethanolamine | cytosol | 3.1.1.4 | ipla-1_X or ipla-2_X or ipla-3_X or ipla-4_X or ipla-5_X or ipla-6_X or ipla-7_X or C07E3.9_X or Y69A2AL.2_X | -
RC03416_X | H2O + 1-Acyl-sn-glycero-3-phosphoethanolamine;2-Acyl-sn-glycero-3-phosphoethanolamine → H+ + sn-Glycero-3-phosphoethanolamine + R total | cytosol | 3.1.1.5 | ZK370.4_X or C27A7.5_X or ath-1_X | -
RC01470_X | H2O + sn-Glycero-3-phosphoethanolamine → H+ + Glycerol 3-phosphate + Ethanolamine | cytosol | 3.1.4.46 | T12B3.3_X or T22G5.1_X or ZC155.4_X | -
RC04480_X | R total 2 coenzyme A + 1-Acyl-sn-glycero-3-phosphoethanolamine;2-Acyl-sn-glycero-3-phosphoethanolamine ⇌ Phosphatidylethanolamine + CoA | cytosol | 2.3.1.23 | mboa-6_X or (mboa-3_X or mboa-4_X) | -
RM00842_I | H+ + NADH + Dihydroxyacetone phosphate ⇌ NAD+ + Glycerol 3-phosphate | mitochondrion | 1.1.1.8 | gpdh-2_I | -
RM00842_X | H+ + NADH + Dihydroxyacetone phosphate ⇌ NAD+ + Glycerol 3-phosphate | mitochondrion | 1.1.1.8 | gpdh-2_X | -
RM02055_I | H+ + Phosphatidylserine → CO2 + Phosphatidylethanolamine | mitochondrion | 4.1.1.65 | psd-1_I | -
RM02055_X | H+ + Phosphatidylserine → CO2 + Phosphatidylethanolamine | mitochondrion | 4.1.1.65 | psd-1_X | -

Genes: T01B11.2_I, T01B11.2_X, gpdh-1_I, gpdh-1_X, acl-7_I, acl-7_X, cka-1_I, cka-2_I, ckb-1_I, ckb-2_I, ckb-3_I, ckb-4_I, cka-1_X, cka-2_X, ckb-1_X, ckb-2_X, ckb-3_X, ckb-4_X, cha-1_I, cha-1_X, ace-1_I, ace-2_I, ace-4_I, ace-1_X, ace-2_X, ace-4_X, T12B3.3_I, T22G5.1_I, ZC155.4_I, T12B3.3_X, T22G5.1_X, ZC155.4_X, pld-1_I, F09G2.8_I, T05C3.6_I, Y51A2D.13_I, pld-1_X, F09G2.8_X, T05C3.6_X, Y51A2D.13_X, ipla-1_I, ipla-2_I, ipla-3_I, ipla-4_I, ipla-5_I, ipla-6_I, ipla-7_I, C07E3.9_I, Y69A2AL.2_I, ipla-1_X, ipla-2_X, ipla-3_X, ipla-4_X, ipla-5_X, ipla-6_X, ipla-7_X, C07E3.9_X, Y69A2AL.2_X, mboa-6_I, mboa-6_X, cept-2_I, cept-2_X, ckc-1_I, ckc-1_X, cdgs-1_I, cdgs-1_X, pgs-1_I, pgs-1_X, pcyt-1_I, pcyt-1_X, ND, crls-1_I, crls-1_X, pmt-1_I, pmt-1_X, C39D10.3_I, Y37E3.11_I, C39D10.3_X, Y37E3.11_X, psd-1_I, psd-1_X, F54D7.2_I, F54D7.2_X, ZK370.4_I, C27A7.5_I, M05B5.4_I, ath-1_I, ZK370.4_X, C27A7.5_X, M05B5.4_X, ath-1_X, mboa-3_I, mboa-4_I, mboa-3_X, mboa-4_X, pssy-1_I, pssy-1_X, acl-8_I, acl-9_I, bus-18_I, acl-14_I, acl-13_I, acl-8_X, acl-9_X, bus-18_X, acl-14_X, acl-13_X, pmt-2_I, pmt-2_X, gpdh-2_I, gpdh-2_X, T25G3.4_I, Y50E8A.6_I, T25G3.4_X, Y50E8A.6_X

Subsystem: Glycerophospholipid metabolism